Pathway: Folate transport and metabolism - Corynebacterium pseudotuberculosis CIP 52.97
KEGG pathway coi04981
Organism: Corynebacterium pseudotuberculosis CIP 52.97 (Prokaryotes > Bacteria > Actinomycetota > Corynebacterium)
Derived from the reference map by orthology, which does not show that the pathway is active here.
Class: Organismal Systems > Digestive system

Genes
CPCIP5297_03325: dihydrofolate reductase [K00287; EC 1.5.1.3]
metH (CPCIP5297_05455): methionine synthase [K00548; EC 2.1.1.13]
CPCIP5297_03330: thymidylate synthase [K00560; EC 2.1.1.45]
CPCIP5297_03815: serine hydroxymethyltransferase [K00600; EC 2.1.2.1]
CPCIP5297_03495: 5-formyltetrahydrofolate cyclo-ligase [K01934; EC 6.3.3.2]
